AGORA2 Helicobacter pylori Hp P 16: Reactions with no subsystem
Organism: Helicobacter pylori Hp P 16
1 reaction.

1. bio1
   0.0030965 10-Formyltetrahydrofolate + 0.0030965 2-Demethylmenaquinone 8 + 0.0030965 5-Methyltetrahydrofolate + 0.0030965 acyl carrier protein + 0.025011 Peptidoglycan polymer (n subunits) + 0.0030965 Adenosylcobalamin + 0.42793 L-alanine + 0.0030965 S-Adenosyl-L-methionine + 0.2467 L-arginine + 0.20083 L-asparagine + 0.20083 L-aspartate + 40.1102 ATP + 0.0030965 calcium(2+) + 0.0030965 Chloride + 0.010648 cardiolipin (tetraoctadecanoyl, n-C18:0) + 0.010648 cardiolipin (14-methyl-hexadecanoyl, anteiso-C17) + 0.010648 cardiolipin (15-methyl-hexadecanoyl, iso-C17) + 0.0030965 CoA + 0.0030965 Co2+ + 0.025011 core oligosaccharide lipid A + 0.084104 CTP + 0.0030965 Cu2+ + 0.076147 L-cysteine + 0.019515 dATP + 0.01253 dCTP + 0.01253 dGTP + DNA replication + 0.02504 dTDP-L-rhamnose + 0.019515 dTTP + 0.0030965 FAD + 0.0030965 Fe2+ + 0.0030965 Fe3+ + 0.21909 L-glutamine + 0.21909 L-glutamate + 0.50987 Glycine + 0.0030965 Reduced glutathione + 0.13541 GTP + 35.5403 H2O + 0.079264 L-histidine + 0.2418 L-isoleucine + 0.0030965 potassium + 0.02504 KDO(2)-lipid IV(A) with laurate + 0.37539 L-leucine + 0.28544 L-lysine + 0.1278 L-methionine + 0.0030965 magnesium + 0.0030965 Mn2+ + 0.0030965 Menaquinone 8 + 0.0030965 NAD+ + 0.0030965 NADP+ + 0.010648 phosphatidylethanolamine (dioctadecanoyl, n-C18:0) + 0.010648 Phosphatidylethanolamine (14-methyl-hexadecanoyl, anteiso-C17) + 0.010648 Phosphatidylethanolamine (15-methyl-hexadecanoyl, iso-C17) + 0.010648 Phosphatidylglycerol (dioctadecanoyl, n-C18:0) + 0.010648 Phosphatidylglycerol (14-methyl-hexadecanoyl, anteiso-C17) + 0.010648 Phosphatidylglycerol (15-methyl-hexadecanoyl, iso-C17) + 0.15452 L-phenylalanine + 0.0030965 Protoheme + 0.18435 L-proline + Protein biosynthesis + 0.0030965 Putrescine + 0.0030965 Pyridoxal 5-phosphate + 0.0030965 Ubiquinone-8 + 0.0030965 Riboflavin + RNA transcription + 0.17946 L-serine + 0.0030965 Siroheme + 0.0030965 sulfate + 0.0030965 Spermidine + 0.0030965 5,6,7,8-Tetrahydrofolate + 0.0030965 Thiamine diphosphate + 0.21107 L-threonine + 0.047202 L-tryptophan + 0.12068 L-tyrosine + 0.025011 Undecaprenyl diphosphate + 0.090832 UTP + 0.35223 L-valine + 0.0030965 Zinc -> 0.025011 Peptidoglycan polymer (n-1 subunits) + 40 ADP + 0.0030965 apoprotein + Produced biomass + 0.0030965 Cobinamide + 0.0030965 5,6-Dimethylbenzimidazole + 40 H+ + 39.9969 phosphate + 0.48461 Diphosphate  (cytoplasm)